AGORA2 Rothia dentocariosa ATCC 17931: Tetrahydrobiopterin metabolism
Organism: Rothia dentocariosa ATCC 17931
3 reactions and 2 genes.

reaction | equation | compartment | EC | gene rule | PMID
DHPR: 6, 7-Dihydropteridine Reductase | 6,7-dihydrobiopterin + H+ + NADH → NAD+ + 5,6,7,8-tetrahydrobiopterin | cytosol | 1.5.1.34 | g.3274.peg.1374 | -
GTPCI: GTP Cyclohydrolase I | GTP + H2O → 7,8-dihydroneopterin 3-triphosphate(4-) + Formate + H+ | cytosol | 3.5.4.16 | 762948.4.700_1.peg | -
r0398: NADPH:6, 7-Dihydropteridine Oxidoreductase Ec:1.5.1.34 | 6,7-dihydrobiopterin + H+ + NADPH → NADP+ + 5,6,7,8-tetrahydrobiopterin | cytosol | - | g.3274.peg.1374 | -